EMBL GEMs Bacteroides fragilis YCH46: Alternate Carbon Metabolism
Organism: Bacteroides fragilis YCH46
79 reactions and 79 genes.
The model file names no subsystems; reactions are grouped by the subsystem or pathway that their identifiers have in BiGG, VMH, KEGG or MetaCyc, so a group may be only a fragment of its pathway.

1. 5-dehydro-D-gluconate reductase (5DGLCNR), EC 1.1.1.69
   5-Dehydro-D-gluconate + H+ + NADPH <=> D-Gluconate + NADP+  (cytosol)
   Genes: YP_097355.1

2. Arabinose-5-phosphate isomerase (A5PISO), EC 5.3.1.13
   D-Ribulose 5-phosphate <=> D-Arabinose 5-phosphate  (cytosol)
   Genes: YP_097455.1

3. Alpha-amylase (AAMYL)
   1,4-alpha-D-glucan => Maltohexaose  (cytosol)
   Genes: YP_100488.1

4. Amylomaltase (maltohexaose) (AMALT4), EC 2.4.1.25
   Maltose + Maltohexaose => D-Glucose + Maltoheptaose  (cytosol)
   Genes: YP_101104.1

5. Xylose isomerase (XYLI2), EC 5.3.1.5
   D-Glucose <=> D-Fructose  (cytosol)
   Genes: YP_099543.1

6. Hexokinase (D-fructose:ATP) (HEX7), EC 2.7.1.4
   ATP + D-Fructose => ADP + D-Fructose 6-phosphate + H+  (cytosol)
   Genes: YP_097454.1 or YP_099806.1 or YP_100618.1

7. D-fructose 6-phosphate phosphatase (F6PP)
   D-Fructose 6-phosphate + H2O => D-Fructose + Phosphate  (cytosol)
   Genes: YP_097481.1 or YP_098598.1

8. Mannose-6-phosphate isomerase (MAN6PI), EC 5.3.1.8
   D-Mannose 6-phosphate <=> D-Fructose 6-phosphate  (cytosol)
   Genes: YP_098721.1 or YP_098938.1 or YP_100218.1

9. Maltodextrin glucosidase (maltoheptaose) (MLTG5), EC 3.2.1.20
   H2O + Maltoheptaose => D-Glucose + Maltohexaose  (cytosol)
   Genes: YP_097834.1

10. Maltodextrin glucosidase (maltohexaose) (MLTG4), EC 3.2.1.20
   H2O + Maltohexaose => D-Glucose + Maltopentaose  (cytosol)
   Genes: YP_097834.1

11. Amylomaltase (maltopentaose) (AMALT3), EC 2.4.1.25
   Maltose + Maltopentaose => D-Glucose + Maltohexaose  (cytosol)
   Genes: YP_101104.1

12. Maltodextrin glucosidase (maltopentaose) (MLTG3), EC 3.2.1.74
   H2O + Maltopentaose => D-Glucose + Maltotetraose  (cytosol)
   Genes: YP_097834.1

13. Amylomaltase (maltotetraose) (AMALT2), EC 2.4.1.25
   Maltose + Maltotetraose => D-Glucose + Maltopentaose  (cytosol)
   Genes: YP_101104.1

14. Maltodextrin glucosidase (maltotetraose) (MLTG2)
   H2O + Maltotetraose => D-Glucose + Maltotriose  (cytosol)
   Genes: YP_097834.1 or YP_100573.1

15. Amylomaltase (maltotriose) (AMALT1), EC 2.4.1.25
   Maltose + Maltotriose => D-Glucose + Maltotetraose  (cytosol)
   Genes: YP_101104.1

16. Maltodextrin glucosidase (maltotriose) (MLTG1), EC 3.2.1.20
   H2O + Maltotriose => D-Glucose + Maltose  (cytosol)
   Genes: YP_097834.1 or YP_100573.1

17. N-acetylmuramate 6-phosphate hydrolase (ACM6PH), EC 4.2.1.126
   N-acetylmuramate 6-phosphate + H2O => N-Acetyl-D-glucosamine 6-phosphate + D-Lactate  (cytosol)
   Genes: YP_097709.1

18. N-acetylglucosamine-6-phosphate deacetylase (AGDC), EC 3.5.1.25
   N-Acetyl-D-glucosamine 6-phosphate + H2O => Acetate + D-Glucosamine 6-phosphate  (cytosol)
   Genes: YP_100019.1

19. Glucosamine-6-phosphate deaminase (G6PDA), EC 3.5.99.6
   D-Glucosamine 6-phosphate + H2O => D-Fructose 6-phosphate + Ammonium  (cytosol)
   Genes: YP_098268.1 or YP_100395.1

20. N-acetylmannosamine 6-phosphate epimerase (AMANAPEr), EC 5.1.3.9
   N-Acetyl-D-mannosamine 6-phosphate <=> N-Acetyl-D-glucosamine 6-phosphate  (cytosol)

21. N-Acetylneuraminate lyase (ACNML), EC 4.1.3.3
   N-Acetylneuraminate => N-Acetyl-D-mannosamine + Pyruvate  (cytosol)
   Genes: YP_101216.1

22. N-acetyl-D-mannosamine kinase (AMANK), EC 2.7.1.60
   N-Acetyl-D-mannosamine + ATP => N-Acetyl-D-mannosamine 6-phosphate + ADP + H+  (cytosol)

23. Methylisocitrate lyase (MCITL2), EC 4.1.3.30
   Methylisocitrate <=> Pyruvate + Succinate  (cytosol)
   Genes: YP_099113.1 or YP_099862.1

24. Propanoyl-CoA: succinate CoA-transferase (PPCSCT), EC 2.8.3.1
   Propanoyl-CoA + Succinate => Propionate (n-C3:0) + Succinyl-CoA  (cytosol)
   Genes: YP_097309.1

25. Propionate kinase (PPAKr), EC 2.7.2.15
   ADP + Propanoyl phosphate <=> ATP + Propionate (n-C3:0)  (cytosol)
   Genes: YP_097762.1

26. Methylmalonyl-CoA mutase (MMM)
   Succinyl-CoA => (S)-Methylmalonyl-CoA  (cytosol)
   Genes: YP_101076.1

27. Methylmalonyl-CoA decarboxylase (MMCD), EC 4.1.1.9
   H+ + (S)-Methylmalonyl-CoA => CO2 + Propanoyl-CoA  (cytosol)

28. 2-methylcitrate synthase (MCITS), EC 2.3.3.5
   H2O + Oxaloacetate + Propanoyl-CoA => 2-Methylcitrate + CoA + H+  (cytosol)

29. Pyruvate synthase (POR3b)
   2-Oxobutanoate + CoA + Ferredoxin (oxidized form 4:2) <=> CO2 + H+ + Propanoyl-CoA + Ferredoxin (reduced form 4:2)  (cytosol)
   Genes: YP_098927.1 and YP_098928.1 and YP_098930.1 and YP_098931.1

30. 4-methyl-2-oxopentaoate dehydrogenase (ferredoxin) (VOR1b)
   4-Methyl-2-oxopentanoate + CoA + Ferredoxin (oxidized form 4:2) <=> CO2 + H+ + Isovaleryl-CoA + Ferredoxin (reduced form 4:2)  (cytosol)
   Genes: YP_098927.1 and YP_098928.1 and YP_098930.1 and YP_098931.1

31. 3-methyl-2-oxobutanoate dehydrogenase (ferredoxin) (VOR2b)
   3-Methyl-2-oxobutanoate + CoA + Ferredoxin (oxidized form 4:2) <=> CO2 + H+ + Isobutyryl-CoA + Ferredoxin (reduced form 4:2)  (cytosol)
   Genes: YP_098927.1 and YP_098928.1 and YP_098930.1 and YP_098931.1

32. 3-methyl-2-oxopentanoate dehydrogenase (ferredoxin) (VOR3b)
   (S)-3-Methyl-2-oxopentanoate + CoA + Ferredoxin (oxidized form 4:2) <=> CO2 + H+ + 2-Methylbutanoyl-CoA + Ferredoxin (reduced form 4:2)  (cytosol)
   Genes: YP_098927.1 and YP_098928.1 and YP_098930.1 and YP_098931.1

33. Phosphate acetyltransferase (PTA2), EC 2.3.1.8
   Phosphate + Propanoyl-CoA => CoA + Propanoyl phosphate  (cytosol)
   Genes: YP_097761.1

34. Methylmalonyl-CoA epimerase (MME), EC 5.1.99.1
   (R)-Methylmalonyl-CoA <=> (S)-Methylmalonyl-CoA  (cytosol)
   Genes: YP_100566.1

35. Methylmalonyl-CoA mutase (MMM2), EC 5.4.99.2
   Succinyl-CoA => (R)-Methylmalonyl-CoA  (cytosol)
   Genes: YP_101076.1 or (YP_101076.1 and YP_101077.1)

36. Alcohol dehydrogenase (methanol) (ALCD1), EC 1.1.1.244
   Methanol + NAD+ <=> Formaldehyde + H+ + NADH  (cytosol)
   Genes: YP_098529.1 or YP_099860.1

37. Alcohol dehydrogenase (butanol) (ALCD4), EC 1.1.1, 1.1.1.-
   NAD+ + Butanol <=> Butanal + H+ + NADH  (cytosol)
   Genes: YP_099860.1

38. L-fucose isomerase (ARABDI), EC 5.3.1.3
   D Arabinose <=> D-Ribulose  (cytosol)
   Genes: YP_097536.1 or YP_101854.1

39. 3,5-cyclic-nucleotide phosphodiesterase (CDGUNPD)
   H2O + Cyclic diguanosine monophosphate => H+ + 5-Phosphoguanylyl(3->5)guanosine  (cytosol)
   Genes: YP_097492.1 or YP_099414.1 or YP_100250.1

40. D(-)-tartrate dehydratase (DTARTD), EC 4.2.1.81
   D-tartrate => H2O + Oxaloacetate  (cytosol)
   Genes: YP_097958.1

41. L-fucose isomerase (FCI), EC 5.3.1.3
   L-Fucose <=> L-fuculose  (cytosol)
   Genes: YP_097536.1

42. L-fuculokinase (FCLK), EC 2.7.1.51
   ATP + L-fuculose => ADP + L-Fuculose 1-phosphate + H+  (cytosol)

43. L-fuculose 1-phosphate aldolase (FCLPA), EC 4.1.2.17
   L-Fuculose 1-phosphate <=> Dihydroxyacetone phosphate + L-Lactaldehyde  (cytosol)
   Genes: YP_097538.1

44. Alkaline phosphatase (ALKP), EC 3.1.3.2
   Dihydroxyacetone phosphate + H2O => Dihydroxyacetone + Phosphate  (cytosol)
   Genes: YP_097763.1 or YP_099037.1

45. Glycerol-3-phosphate dehydrogenase (NADP) (G3PD2), EC 1.1.1.94
   Glycerol 3-phosphate + NADP+ <=> Dihydroxyacetone phosphate + H+ + NADPH  (cytosol)
   Genes: YP_101087.1

46. Tagatose-bisphosphate aldolase (TGBPA), EC 4.1.2.40
   D-Tagatose 1,6-biphosphate <=> Dihydroxyacetone phosphate + Glyceraldehyde 3-phosphate  (cytosol)

47. Lactaldehyde dehydrogenase (LCADi), EC 1.2.1.22
   H2O + L-Lactaldehyde + NAD+ => 2 H+ + L-Lactate + NADH  (cytosol)

48. Lacaldehyde reductase (S-propane-1,2-diol forming) (LCARS), EC 1.1.1.77
   H+ + L-Lactaldehyde + NADH <=> (S)-Propane-1,2-diol + NAD+  (cytosol)
   Genes: YP_097537.1 or YP_099860.1

49. Beta-fructofuranosidase (FFSD), EC 3.2.1.26
   H2O + Sucrose 6-phosphate => D-Fructose + D-Glucose 6-phosphate  (cytosol)
   Genes: YP_099768.1

50. Phosphoglucomutase (PGMT), EC 5.4.2.5
   D-Glucose 1-phosphate <=> D-Glucose 6-phosphate  (cytosol)
   Genes: YP_097575.1 or YP_099441.1 or YP_101090.1

51. Glycerol-3-phosphatase (G3PT), EC 3.1.3.21
   Glycerol 3-phosphate + H2O => Glycerol + Phosphate  (cytosol)
   Genes: YP_097481.1 or YP_098598.1 or YP_099441.1

52. A-galactosidase (melibiose) (GALS3), EC 3.2.1.22
   H2O + Melibiose => D-Galactose + D-Glucose  (cytosol)
   Genes: YP_097833.1 or YP_097834.1

53. Galactokinase (GALKr), EC 2.7.1.6
   ATP + D-Galactose <=> ADP + Alpha-D-Galactose 1-phosphate + H+  (cytosol)
   Genes: YP_098935.1

54. UDPglucose--hexose-1-phosphate uridylyltransferase (UGLT), EC 2.7.7.12
   Alpha-D-Galactose 1-phosphate + UDPglucose <=> D-Glucose 1-phosphate + UDPgalactose  (cytosol)

55. UDPglucose 4-epimerase (UDPG4E), EC 5.1.3.2
   UDPglucose <=> UDPgalactose  (cytosol)
   Genes: YP_098981.1 or YP_099854.1 or YP_099876.1 or YP_101839.1

56. Galactitol-1-phosphate dehydrogenase (GLTPD), EC 1.1.1.251, 1.1.1.
   Galactitol 1-phosphate + NAD+ <=> H+ + NADH + D-Tagatose 6-phosphate  (cytosol)

57. Phosphofructokinase (PFK_2), EC 2.7.1.56
   ATP + D-Tagatose 6-phosphate => ADP + H+ + D-Tagatose 1,6-biphosphate  (cytosol)
   Genes: YP_097500.1 or YP_101025.1

58. Glucuronate isomerase (D-glucuronate) (GUI1), EC 5.3.1.12
   D-Glucuronate <=> D-Fructuronate  (cytosol)
   Genes: YP_099574.1

59. Mannonate oxidoreductase (MANAO), EC 1.1.1.57
   D-Mannonate + NAD+ <=> D-Fructuronate + H+ + NADH  (cytosol)

60. Glucuronate isomerase (D-galacturonate) (GUI2), EC 5.3.1.12
   D-Galacturonate <=> D-Tagaturonate  (cytosol)
   Genes: YP_099574.1

61. Hydroxypyruvate reductase (NADH) (HPYRRx), EC 1.1.1.81
   H+ + Hydroxypyruvate + NADH => (R)-Glycerate + NAD+  (cytosol)
   Genes: YP_098744.1 or YP_099164.1 or YP_099300.1

62. Ketoinositol reductase (INOSR)
   Myo-Inositol + NADP+ <=> H+ + NADPH + 2-Inosose  (cytosol)
   Genes: YP_098923.1

63. B-galactosidase (LACZ), EC 3.2.1.23
   H2O + Lactose => D-Galactose + D-Glucose  (cytosol)
   Genes: YP_097675.1 or YP_097906.1 or YP_098021.1 or YP_099019.1

64. B-galactosidase (LACZpp), EC 3.2.1.23
   H2O + Lactose => D-Galactose + D-Glucose  (periplasm)
   Genes: YP_097675.1 or YP_101644.1

65. D-mannonate hydrolyase (MNNH), EC 4.2.1.8
   D-Mannonate => 2-Dehydro-3-deoxy-D-gluconate + H2O  (cytosol)
   Genes: YP_097460.1

66. 2-dehydro-3-deoxygluconokinase (DDGLK), EC 2.7.1.45
   2-Dehydro-3-deoxy-D-gluconate + ATP => 2-Dehydro-3-deoxy-D-gluconate 6-phosphate + ADP + H+  (cytosol)
   Genes: YP_099984.1 or YP_101647.1

67. 2-Oxobutanoate formate lyase (OBTFL), EC 2.3.1.54
   2-Oxobutanoate + CoA => Formate + Propanoyl-CoA  (cytosol)
   Genes: YP_098621.1 and YP_098622.1

68. Phenylacetate-CoA ligase (PACCOAL), EC 6.2.1.30
   ATP + CoA + Phenylacetic acid => AMP + Phenylacetyl-CoA + Diphosphate  (cytosol)
   Genes: YP_099903.1

69. Phosphoglycolate phosphatase (PGLYCP), EC 3.1.3.18
   2-Phosphoglycolate + H2O => Glycolate + Phosphate  (cytosol)
   Genes: YP_098162.1 or YP_098298.1

70. Phosphomannomutase (PMANM), EC 5.4.2.8
   D-Mannose 1-phosphate <=> D-Mannose 6-phosphate  (cytosol)
   Genes: YP_098721.1 or YP_098763.1 or YP_101174.1

71. Mannose 6-phosphate phosphatase (MN6PP)
   H2O + D-Mannose 6-phosphate => D-Mannose + Phosphate  (cytosol)
   Genes: YP_097481.1 or YP_098598.1

72. Hexokinase (D-mannose:ATP) (HEX4), EC 2.7.1.7
   ATP + D-Mannose => ADP + H+ + D-Mannose 6-phosphate  (cytosol)
   Genes: YP_099806.1

73. Phosphopentomutase 2 (deoxyribose) (PPM2), EC 5.4.2.7
   2-Deoxy-D-ribose 1-phosphate <=> 2-Deoxy-D-ribose 5-phosphate  (cytosol)

74. Deoxyribose-phosphate aldolase (DRPA), EC 4.1.2.4
   2-Deoxy-D-ribose 5-phosphate => Acetaldehyde + Glyceraldehyde 3-phosphate  (cytosol)
   Genes: YP_097378.1

75. Sucrose hydrolyzing enzyme (SUCR), EC 3.2.1.48
   H2O + Sucrose => D-Fructose + D-Glucose  (cytosol)
   Genes: YP_099768.1

76. Xylose isomerase (XYLI1), EC 5.3.1.5
   D-Xylose <=> D-Xylulose  (cytosol)
   Genes: YP_099543.1

77. Xylulokinase (XYLK), EC 2.7.1.17
   ATP + D-Xylulose => ADP + H+ + D-Xylulose 5-phosphate  (cytosol)
   Genes: YP_099542.1

78. Ribose 5-phosphate phosphatase (R5PP)
   H2O + Alpha-D-Ribose 5-phosphate => Phosphate + D-Ribose  (cytosol)
   Genes: YP_097481.1 or YP_098598.1

79. Ribokinase (RBK), EC 2.7.1.15
   ATP + D-Ribose => ADP + H+ + Alpha-D-Ribose 5-phosphate  (cytosol)